Anaplerotic Reactions in Prevotella ruminicola 23 Bryant 23
Subsystem of EMBL GEMs Prevotella ruminicola 23 Bryant 23, a genome-scale metabolic model of Prevotella ruminicola 23 Bryant 23. It holds 3 reactions and 2 genes.
The model file names no subsystems; reactions are grouped by the subsystem or pathway that their identifiers have in BiGG, VMH, KEGG or MetaCyc, so a group may be only a fragment of its pathway.

1. Inorganic diphosphatase (PPA), EC 3.6.1.1
   H2O + Diphosphate -> H+ + 2 Phosphate  (cytosol)
   Genes: surE [WP_013064778_1]

2. Inorganic triphosphatase (PPA2), EC 3.6.1.25
   H2O + Inorganic triphosphate -> H+ + Phosphate + Diphosphate  (cytosol)
   Genes: surE [WP_013064778_1]

3. Phosphoenolpyruvate carboxykinase (PPCK), EC 4.1.1.49
   ATP + Oxaloacetate -> ADP + CO2 + Phosphoenolpyruvate  (cytosol)
   Genes: pckA [WP_013065231_1]

Genes: surE, pckA